# Fatty acid metabolism - Prevotella dentalis
KEGG pathway pdt01212
Organism: Prevotella dentalis (Prokaryotes > Bacteria > Bacteroidota > Prevotella)
Genes are placed on KEGG's reference pathway by orthology. The organism may not use every step.
Class: Pathway map

Fatty acid biosynthesis, elongation (module M00083, complete in this genome)
Step 1: Acetyl-[acyl-carrier protein] + Malonyl-[acyl-carrier protein] => Acetoacetyl-[acp]. Acetyl-[acyl-carrier protein] + Malonyl-[acyl-carrier protein] <=> Acetoacetyl-[acp] + CO2 + Acyl-carrier protein (R04355, EC 2.3.1.179). Catalysed by 3-oxoacyl-[acyl-carrier-protein] synthase II: Prede_1405.
Step 2: Acetoacetyl-[acp] => (3R)-3-Hydroxybutanoyl-[acyl-carrier protein]. (3R)-3-Hydroxybutanoyl-[acyl-carrier protein] + NADP+ <=> Acetoacetyl-[acp] + NADPH + H+ (R04533, EC 1.1.1.100). Catalysed by 3-oxoacyl-[acyl-carrier protein] reductase: Prede_2095.
Step 3: (3R)-3-Hydroxybutanoyl-[acyl-carrier protein] => But-2-enoyl-[acyl-carrier protein]. (3R)-3-Hydroxybutanoyl-[acyl-carrier protein] <=> But-2-enoyl-[acyl-carrier protein] + H2O (R04428, EC 4.2.1.59). Catalysed by UDP-3-O-[3-hydroxymyristoyl] N-acetylglucosamine deacetylase / 3-hydroxyacyl-[acyl-carrier-protein] dehydratase: Prede_0553.
Step 4: But-2-enoyl-[acyl-carrier protein] => Butyryl-[acp]. Butyryl-[acp] + NAD+ <=> But-2-enoyl-[acyl-carrier protein] + NADH + H+ (R04429, EC 1.3.1.9). Catalysed by enoyl-[acyl-carrier protein] reductase I: Prede_1165. Alternatively: Butyryl-[acp] + NADP+ <=> But-2-enoyl-[acyl-carrier protein] + NADPH + H+ (R04430, EC 1.3.1.10). Catalysed by enoyl-[acyl-carrier protein] reductase I: Prede_1165.
Step 5: Butyryl-[acp] + Malonyl-[acyl-carrier protein] => 3-Oxohexanoyl-[acp]. Butyryl-[acp] + Malonyl-[acyl-carrier protein] <=> 3-Oxohexanoyl-[acp] + CO2 + Acyl-carrier protein (R04952, EC 2.3.1.179). Catalysed by 3-oxoacyl-[acyl-carrier-protein] synthase II: Prede_1405.
Step 6: 3-Oxohexanoyl-[acp] => (3R)-3-Hydroxyhexanoyl-[acyl-carrier protein]. (3R)-3-Hydroxyhexanoyl-[acyl-carrier protein] + NADP+ <=> 3-Oxohexanoyl-[acp] + NADPH + H+ (R04953, EC 1.1.1.100). Catalysed by 3-oxoacyl-[acyl-carrier protein] reductase: Prede_2095.
Step 7: (3R)-3-Hydroxyhexanoyl-[acyl-carrier protein] => trans-Hex-2-enoyl-[acp]. (3R)-3-Hydroxyhexanoyl-[acyl-carrier protein] <=> trans-Hex-2-enoyl-[acp] + H2O (R04954, EC 4.2.1.59). Catalysed by UDP-3-O-[3-hydroxymyristoyl] N-acetylglucosamine deacetylase / 3-hydroxyacyl-[acyl-carrier-protein] dehydratase: Prede_0553.
Step 8: trans-Hex-2-enoyl-[acp] => Hexanoyl-[acp]. Hexanoyl-[acp] + NAD+ <=> trans-Hex-2-enoyl-[acp] + NADH + H+ (R04955, EC 1.3.1.9). Catalysed by enoyl-[acyl-carrier protein] reductase I: Prede_1165. Alternatively: Hexanoyl-[acp] + NADP+ <=> trans-Hex-2-enoyl-[acp] + NADPH + H+ (R04956, EC 1.3.1.10). Catalysed by enoyl-[acyl-carrier protein] reductase I: Prede_1165.
Step 9: Hexanoyl-[acp] + Malonyl-[acyl-carrier protein] => 3-Oxooctanoyl-[acp]. Hexanoyl-[acp] + Malonyl-[acyl-carrier protein] <=> 3-Oxooctanoyl-[acp] + CO2 + Acyl-carrier protein (R04957, EC 2.3.1.179). Catalysed by 3-oxoacyl-[acyl-carrier-protein] synthase II: Prede_1405.
Step 10: 3-Oxooctanoyl-[acp] => (3R)-3-Hydroxyoctanoyl-[acyl-carrier protein]. (3R)-3-Hydroxyoctanoyl-[acyl-carrier protein] + NADP+ <=> 3-Oxooctanoyl-[acp] + NADPH + H+ (R04536, EC 1.1.1.100). Catalysed by 3-oxoacyl-[acyl-carrier protein] reductase: Prede_2095.
Step 11: (3R)-3-Hydroxyoctanoyl-[acyl-carrier protein] => trans-Oct-2-enoyl-[acp]. (3R)-3-Hydroxyoctanoyl-[acyl-carrier protein] <=> trans-Oct-2-enoyl-[acp] + H2O (R04537, EC 4.2.1.59). Catalysed by UDP-3-O-[3-hydroxymyristoyl] N-acetylglucosamine deacetylase / 3-hydroxyacyl-[acyl-carrier-protein] dehydratase: Prede_0553.
Step 12: trans-Oct-2-enoyl-[acp] => Octanoyl-[acp]. Octanoyl-[acp] + NAD+ <=> trans-Oct-2-enoyl-[acp] + NADH + H+ (R04958, EC 1.3.1.9). Catalysed by enoyl-[acyl-carrier protein] reductase I: Prede_1165. Alternatively: Octanoyl-[acp] + NADP+ <=> trans-Oct-2-enoyl-[acp] + NADPH + H+ (R04959, EC 1.3.1.10). Catalysed by enoyl-[acyl-carrier protein] reductase I: Prede_1165.
Step 13: Octanoyl-[acp] + Malonyl-[acyl-carrier protein] => 3-Oxodecanoyl-[acp]. Octanoyl-[acp] + Malonyl-[acyl-carrier protein] <=> 3-Oxodecanoyl-[acp] + CO2 + Acyl-carrier protein (R04960, EC 2.3.1.179). Catalysed by 3-oxoacyl-[acyl-carrier-protein] synthase II: Prede_1405.
Step 14: 3-Oxodecanoyl-[acp] => (3R)-3-Hydroxydecanoyl-[acyl-carrier protein]. (3R)-3-Hydroxydecanoyl-[acyl-carrier protein] + NADP+ <=> 3-Oxodecanoyl-[acp] + NADPH (R04534, EC 1.1.1.100). Catalysed by 3-oxoacyl-[acyl-carrier protein] reductase: Prede_2095.
Step 15: (3R)-3-Hydroxydecanoyl-[acyl-carrier protein] => trans-Dec-2-enoyl-[acp]. (3R)-3-Hydroxydecanoyl-[acyl-carrier protein] <=> trans-Dec-2-enoyl-[acp] + H2O (R04535, EC 4.2.1.59). Catalysed by UDP-3-O-[3-hydroxymyristoyl] N-acetylglucosamine deacetylase / 3-hydroxyacyl-[acyl-carrier-protein] dehydratase: Prede_0553.
Step 16: trans-Dec-2-enoyl-[acp] => Decanoyl-[acp]. Decanoyl-[acp] + NAD+ <=> trans-Dec-2-enoyl-[acp] + NADH + H+ (R04961, EC 1.3.1.9). Catalysed by enoyl-[acyl-carrier protein] reductase I: Prede_1165. Alternatively: Decanoyl-[acp] + NADP+ <=> trans-Dec-2-enoyl-[acp] + NADPH + H+ (R04962, EC 1.3.1.10). Catalysed by enoyl-[acyl-carrier protein] reductase I: Prede_1165.
Step 17: Decanoyl-[acp] + Malonyl-[acyl-carrier protein] => 3-Oxododecanoyl-[acp]. Decanoyl-[acp] + Malonyl-[acyl-carrier protein] <=> 3-Oxododecanoyl-[acp] + CO2 + Acyl-carrier protein (R04963, EC 2.3.1.179). Catalysed by 3-oxoacyl-[acyl-carrier-protein] synthase II: Prede_1405.
Step 18: 3-Oxododecanoyl-[acp] => (3R)-3-Hydroxydodecanoyl-[acyl-carrier protein]. (3R)-3-Hydroxydodecanoyl-[acyl-carrier protein] + NADP+ <=> 3-Oxododecanoyl-[acp] + NADPH + H+ (R04964, EC 1.1.1.100). Catalysed by 3-oxoacyl-[acyl-carrier protein] reductase: Prede_2095.
Step 19: (3R)-3-Hydroxydodecanoyl-[acyl-carrier protein] => trans-Dodec-2-enoyl-[acp]. (3R)-3-Hydroxydodecanoyl-[acyl-carrier protein] <=> trans-Dodec-2-enoyl-[acp] + H2O (R04965, EC 4.2.1.59). Catalysed by UDP-3-O-[3-hydroxymyristoyl] N-acetylglucosamine deacetylase / 3-hydroxyacyl-[acyl-carrier-protein] dehydratase: Prede_0553.
Step 20: trans-Dodec-2-enoyl-[acp] => Dodecanoyl-[acyl-carrier protein]. Dodecanoyl-[acyl-carrier protein] + NAD+ <=> trans-Dodec-2-enoyl-[acp] + NADH + H+ (R04724, EC 1.3.1.9). Catalysed by enoyl-[acyl-carrier protein] reductase I: Prede_1165. Alternatively: Dodecanoyl-[acyl-carrier protein] + NADP+ <=> trans-Dodec-2-enoyl-[acp] + NADPH + H+ (R04725, EC 1.3.1.10). Catalysed by enoyl-[acyl-carrier protein] reductase I: Prede_1165.
Step 21: Dodecanoyl-[acyl-carrier protein] + Malonyl-[acyl-carrier protein] => 3-Oxotetradecanoyl-[acp]. Dodecanoyl-[acyl-carrier protein] + Malonyl-[acyl-carrier protein] <=> 3-Oxotetradecanoyl-[acp] + CO2 + Acyl-carrier protein (R04726, EC 2.3.1.179). Catalysed by 3-oxoacyl-[acyl-carrier-protein] synthase II: Prede_1405.
Step 22: 3-Oxotetradecanoyl-[acp] => (3R)-3-Hydroxytetradecanoyl-[acyl-carrier protein]. (3R)-3-Hydroxytetradecanoyl-[acyl-carrier protein] + NADP+ <=> 3-Oxotetradecanoyl-[acp] + NADPH + H+ (R04566, EC 1.1.1.100). Catalysed by 3-oxoacyl-[acyl-carrier protein] reductase: Prede_2095.
Step 23: (3R)-3-Hydroxytetradecanoyl-[acyl-carrier protein] => trans-Tetradec-2-enoyl-[acp]. (3R)-3-Hydroxytetradecanoyl-[acyl-carrier protein] <=> trans-Tetradec-2-enoyl-[acp] + H2O (R04568, EC 4.2.1.59). Catalysed by UDP-3-O-[3-hydroxymyristoyl] N-acetylglucosamine deacetylase / 3-hydroxyacyl-[acyl-carrier-protein] dehydratase: Prede_0553.
Step 24: trans-Tetradec-2-enoyl-[acp] => Tetradecanoyl-[acp]. Tetradecanoyl-[acp] + NAD+ <=> trans-Tetradec-2-enoyl-[acp] + NADH + H+ (R04966, EC 1.3.1.9). Catalysed by enoyl-[acyl-carrier protein] reductase I: Prede_1165. Alternatively: Tetradecanoyl-[acp] + NADP+ <=> trans-Tetradec-2-enoyl-[acp] + NADPH + H+ (R04967, EC 1.3.1.10). Catalysed by enoyl-[acyl-carrier protein] reductase I: Prede_1165.
Step 25: Tetradecanoyl-[acp] + Malonyl-[acyl-carrier protein] => 3-Oxohexadecanoyl-[acp]. Tetradecanoyl-[acp] + Malonyl-[acyl-carrier protein] <=> 3-Oxohexadecanoyl-[acp] + CO2 + Acyl-carrier protein (R04968, EC 2.3.1.179). Catalysed by 3-oxoacyl-[acyl-carrier-protein] synthase II: Prede_1405.
Step 26: 3-Oxohexadecanoyl-[acp] => (3R)-3-Hydroxypalmitoyl-[acyl-carrier protein]. (3R)-3-Hydroxypalmitoyl-[acyl-carrier protein] + NADP+ <=> 3-Oxohexadecanoyl-[acp] + NADPH + H+ (R04543, EC 1.1.1.100). Catalysed by 3-oxoacyl-[acyl-carrier protein] reductase: Prede_2095.
Step 27: (3R)-3-Hydroxypalmitoyl-[acyl-carrier protein] => trans-Hexadec-2-enoyl-[acp]. (3R)-3-Hydroxypalmitoyl-[acyl-carrier protein] <=> trans-Hexadec-2-enoyl-[acp] + H2O (R04544, EC 4.2.1.59). Catalysed by UDP-3-O-[3-hydroxymyristoyl] N-acetylglucosamine deacetylase / 3-hydroxyacyl-[acyl-carrier-protein] dehydratase: Prede_0553.
Step 28: trans-Hexadec-2-enoyl-[acp] => Hexadecanoyl-[acp]. Hexadecanoyl-[acp] + NAD+ <=> trans-Hexadec-2-enoyl-[acp] + NADH + H+ (R04969, EC 1.3.1.9). Catalysed by enoyl-[acyl-carrier protein] reductase I: Prede_1165. Alternatively: Hexadecanoyl-[acp] + NADP+ <=> trans-Hexadec-2-enoyl-[acp] + NADPH + H+ (R04970, EC 1.3.1.10). Catalysed by enoyl-[acyl-carrier protein] reductase I: Prede_1165.

Fatty acid biosynthesis, initiation (module M00082, partly present)
Step 1: Acetyl-CoA => Malonyl-CoA. Reaction R00742. No gene is listed for this step.
Step 2: Malonyl-CoA => Malonyl-[acyl-carrier protein]. Malonyl-CoA + Acyl-carrier protein <=> CoA + Malonyl-[acyl-carrier protein] (R01626, EC 2.3.1.39). Catalysed by [acyl-carrier-protein] S-malonyltransferase: Prede_2261.
Step 3: From the substrate of step 1: Acetyl-CoA => Acetyl-[acyl-carrier protein]. Reaction R01624. No gene is listed for this step.
Step 4: Acetyl-[acyl-carrier protein] + Malonyl-[acyl-carrier protein] => Acetoacetyl-[acp]. Reaction R04355 (Prede_1405), as in step 1 of module M00083.
* Alternative to steps 3-4: Acetyl-CoA + Malonyl-[acyl-carrier protein] => Acetoacetyl-[acp]. Acetyl-CoA + Malonyl-[acyl-carrier protein] <=> Acetoacetyl-[acp] + CoA + CO2 (R10707, EC 2.3.1.180). Catalysed by 3-oxoacyl-[acyl-carrier-protein] synthase III: Prede_1089, Prede_2193, Prede_2197.

Further reactions
* Hexadecanoic acid => Palmitoyl-CoA. ATP + Hexadecanoic acid + CoA <=> AMP + Palmitoyl-CoA + Diphosphate (R01280, EC 6.2.1.3). Catalysed by long-chain-fatty-acid---CoA ligase: Prede_0119, Prede_0533, Prede_0534, Prede_0725.
* Hexadecanoyl-[acp] => 3-Oxostearoyl-[acp]. Hexadecanoyl-[acp] + Malonyl-[acyl-carrier protein] <=> 3-Oxostearoyl-[acp] + Acyl-carrier protein + CO2 (R07762, EC 2.3.1.179). Catalysed by 3-oxoacyl-[acyl-carrier-protein] synthase II: Prede_1405.
* 3-Oxostearoyl-[acp] => (3R)-3-Hydroxyoctadecanoyl-[acyl-carrier protein]. 3-Oxostearoyl-[acp] + NADPH + H+ <=> (3R)-3-Hydroxyoctadecanoyl-[acyl-carrier protein] + NADP+ (R07763, EC 1.1.1.100). Catalysed by 3-oxoacyl-[acyl-carrier protein] reductase: Prede_2095.
* (2E)-Octadecenoyl-[acp] => Octadecanoyl-[acyl-carrier protein]. (2E)-Octadecenoyl-[acp] + NADH + H+ <=> Octadecanoyl-[acyl-carrier protein] + NAD+ (R07765, EC 1.3.1.9). Catalysed by enoyl-[acyl-carrier protein] reductase I: Prede_1165.

Modules complete in this genome
* beta-Oxidation, acyl-CoA synthesis (M00086)
* Fatty acid biosynthesis, elongation (M00083)
